# Acetate Metabolism (PW363911)

Organism: Escherichia coli O55:H7 str. CB9615
Category: Metabolic
Propagated by homology from PW002090

## Description
The acetate biosynthesis starts with acetyl-CoA reacting with phosphate through a phosphate acetyltransferase resulting in the release of a coenzyme A and an acetyl phosphate. The latter compound in turn reacts with ADP through an acetate kinase resulting in the release of an ATP and an acetate. The acetate reacts with ATP and coenzyme A through an acetyl-CoA synthase resulting in the release of a diphosphate, an AMP and an acetyl-CoA. Acetyl-CoA can be biosynthesized by acetoacetate reacting with an acetyl-CoA through an acetoacetyl-CoA transferase resulting in the release of an acetate and an acetoacetyl-CoA. The acetoacetyl-CoA reacts with an acetyl-CoA acetyltransferase resulting in the release of an coenzyme A and 2 acetyl-CoA